One subsystem of Lactobacillus rhamnosus PEL6 (Tjmoutinho/Lactobacillus), a genome-scale metabolic model of Lacticaseibacillus rhamnosus: 3 reactions and 3 genes.
The model file names no subsystems; reactions are grouped by the subsystem or pathway that their identifiers have in BiGG, VMH, KEGG or MetaCyc, so a group may be only a fragment of its pathway.

1. glutamate racemase, EC 5.1.1.3
   L-Glutamate ⇌ D-Glutamate  (cytosol)
   Genes: 1457396_._3_._peg_._1908 or 1457396_._3_._peg_._935

2. UDP-N-acetylmuramoyl-L-alanine:D-glutamate ligase(ADP-forming), EC 6.3.2.9
   ATP + D-Glutamate + UDP-N-acetylmuramoyl-L-alanine → ADP + Phosphate + H+ + UDP-N-acetylmuramoyl-L-alanyl-D-glutamate  (cytosol)
   Genes: 1457396_._3_._peg_._2111

3. UDP-N-acetylmuramate:L-alanine ligase (ADP-forming), EC 6.3.2.8
   ATP + L-Alanine + UDP-MurNAc → ADP + Phosphate + H+ + UDP-N-acetylmuramoyl-L-alanine  (cytosol)

Genes: 1457396_._3_._peg_._2111, 1457396_._3_._peg_._1908, 1457396_._3_._peg_._935

Subsystem: D-Glutamine and D-glutamate metabolism